A KEGG organism pathway
Organism: Canis lupus dingo (dingo) (Eukaryotes > Animals > Mammals > Carnivora)
The steps and any description are KEGG's general ones. This genome's genes are matched to them by orthology.

Interactions and regulation (reference wiring, genes placed by orthology):
* FABP2 binds Fatty acid.
* FABP1 binds Fatty acid.

Genes:
* ACAT2 (112644386): acetyl-CoA acetyltransferase, cytosolic isoform X2 [K00626; EC 2.3.1.9]
* ACAT1 (112671396): acetyl-CoA acetyltransferase, mitochondrial isoform X1 [K00626; EC 2.3.1.9]
* PLA2G12B (112651498): group XIIB secretory phospholipase A2-like protein isoform X1 [K01047; EC 3.1.1.4]
* PLA2G2C (112659959): putative inactive group IIC secretory phospholipase A2 isoform X1 [K01047; EC 3.1.1.4]
* 112660242: phospholipase A2 group V isoform X1 [K01047; EC 3.1.1.4]
* 112660279: group IID secretory phospholipase A2 [K01047; EC 3.1.1.4]
* PLA2G2E (112660294): group IIE secretory phospholipase A2 [K01047; EC 3.1.1.4]
* PLA2G2F (112660460): group IIF secretory phospholipase A2 isoform X1 [K01047; EC 3.1.1.4]
* PLA2G12A (112671639): group XIIA secretory phospholipase A2 [K01047; EC 3.1.1.4]
* PLA2G1B (112676664): phospholipase A2 [K01047; EC 3.1.1.4]
* PLA2G3 (112676828): group 3 secretory phospholipase A2 [K01047; EC 3.1.1.4]
* 112679074: group 10 secretory phospholipase A2-like [K01047; EC 3.1.1.4]
* PLPP3 (112647092): phospholipid phosphatase 3 isoform X1 [K01080; EC 3.1.3.4, 3.1.3.113, 3.1.3.114, 3.1.3.115]
* PLPP1 (112660482): phospholipid phosphatase 1 isoform X7 [K01080; EC 3.1.3.4, 3.1.3.113, 3.1.3.114, 3.1.3.115]
* PLPP2 (112666137): phospholipid phosphatase 2 isoform X1 [K01080; EC 3.1.3.4, 3.1.3.113, 3.1.3.114, 3.1.3.115]
* ABCA1 (112650438): ATP-binding cassette, subfamily A (ABC1), member 1 [K05641]
* ABCG5 (112671234): ATP-binding cassette, subfamily G (WHITE), member 5 (sterolin 1) [K05683]
* ABCG8 (112671228): ATP-binding cassette, subfamily G (WHITE), member 8 (sterolin 2) [K05684]
* CD36 (112661297): platelet glycoprotein 4 [K06259]
* SLC27A1 (112666716): solute carrier family 27 (fatty acid transporter), member 1/4 [K08745; EC 6.2.1.-]
* SLC27A4 (112677272): solute carrier family 27 (fatty acid transporter), member 1/4 [K08745; EC 6.2.1.-]
* FABP1 (112664353): fatty acid-binding protein, liver [K08750]
* FABP2 (112671722): fatty acid-binding protein 2, intestinal [K08751]
* APOA1 (112671278): apolipoprotein A-I [K08757]
* APOA4 (112671279): apolipoprotein A-IV [K08760]
* DGAT1 (112662190): LOW QUALITY PROTEIN: diacylglycerol O-acyltransferase 1 [K11155; EC 2.3.1.20, 2.3.1.75, 2.3.1.76]
* DGAT2 (112642159): diacylglycerol O-acyltransferase 2 isoform X1 [K11160; EC 2.3.1.20, 2.3.1.75]
* CEL (112677373): bile salt-activated lipase [K12298; EC 3.1.1.3, 3.1.1.13]
* AGPAT1 (112641353): 1-acyl-sn-glycerol-3-phosphate acyltransferase alpha [K13509; EC 2.3.1.51]
* AGPAT2 (112677449): 1-acyl-sn-glycerol-3-phosphate acyltransferase beta isoform X1 [K13509; EC 2.3.1.51]
* SCARB1 (112676441): scavenger receptor class B member 1 isoform X8 [K13885]
* PNLIP (112672384): pancreatic triacylglycerol lipase [K14073; EC 3.1.1.3]
* PNLIPRP1 (112672385): inactive pancreatic lipase-related protein 1 [K14074; EC 3.1.1.3]
* 112672386: pancreatic lipase-related protein 2-like [K14075; EC 3.1.1.3]
* LIPF (112656228): gastric triacylglycerol lipase [K14452; EC 3.1.1.3]
* GOT2 (112659960): aspartate aminotransferase, mitochondrial isoform X2 [K14455; EC 2.6.1.1]
* MOGAT3 (112646208): 2-acylglycerol O-acyltransferase 3 isoform X1 [K14456; EC 2.3.1.20, 2.3.1.22]
* MOGAT2 (112642160): 2-acylglycerol O-acyltransferase 2 [K14457; EC 2.3.1.22]
* CLPS (112641190): colipase [K14460]
* NPC1L1 (112650789): Niemann-Pick C1-like protein 1 [K14461]
* APOB (112664745): apolipoprotein B [K14462]
* MTTP (112644796): microsomal triglyceride transfer protein large subunit [K14463]

The pathway described above: Fat digestion and absorption - Canis lupus dingo (dingo)
KEGG pathway clud04975
Class: Organismal Systems > Digestive system
